Path2Models BMID000000141386: Cysteine and methionine metabolism
Organism: Sulfolobus tokodaii (strain DSM 16993 / JCM 10545 / NBRC 100140 / 7)
30 reactions and 20 genes.
The model assigns no subsystems; reactions are grouped by the KEGG pathway of their KEGG reaction, so a group may be only a fragment of its pathway. Arrows are two-way because the pipeline did not curate directions.

reaction | equation | compartment | EC | gene rule | PMID
MNXR861_i: ATP:L-aspartate 4-phosphotransferase | ATP + L-aspartate(1-) <=> 4-phosphonato-L-aspartic acid(2-) + ADP | intracellular | 2.7.2.4 | STK_RS06860 | -
MNXR832_i: L-Aspartate-4-semialdehyde:NADP+ oxidoreductase (phosphorylating) | H(+) + 4-phosphonato-L-aspartic acid(2-) + NADPH <=> L-aspartate 4-semialdehyde + NADP(+) + phosphate | intracellular | 1.2.1.11 | asd | -
MNXR3044_i: L-Homoserine:NAD+ oxidoreductase | H(+) + NADH(2-) + L-aspartate 4-semialdehyde <=> L-homoserine zwitterion + NAD(+) | intracellular | 1.1.1.3 | STK_RS08485 | -
MNXR3045_i: L-homoserine:NADP+ oxidoreductase | H(+) + L-aspartate 4-semialdehyde + NADPH <=> L-homoserine zwitterion + NADP(+) | intracellular | 1.1.1.3 | STK_RS08485 | -
MNXR4858_i: (R)-2-hydroxyacid:NADP+ oxidoreductase | H(+) + 3-sulfonatopyruvate(2-) + NADPH <=> NADP(+) + (R)-3-sulfolactate | intracellular | 1.1.1.-, 1.1.1.272, 1.1.1.338 | STK_RS11580 | -
MNXR4857_i: (R)-2-hydroxyacid:NAD+ oxidoreductase | H(+) + NADH(2-) + 3-sulfonatopyruvate(2-) <=> (R)-3-sulfolactate + NAD(+) | intracellular | 1.1.1.-, 1.1.1.272, 1.1.1.337 | STK_RS11580 | -
MNXR3639_i: S-methyl-5'-thioadenosine:phosphate S-methyl-5-thio-alpha-D-ribosyl-transferase | adenine + S-methyl-5-thio-alpha-D-ribose 1-phosphate(2-) <=> 5'-S-methyl-5'-thioadenosine + phosphate | intracellular | 2.4.2.28 | STK_RS02780 or STK_RS05410 | -
MNXR4892_i: S-adenosylmethioninamine:putrescine 3-aminopropyltransferase | H(+) + spermidine(3+) + 5'-S-methyl-5'-thioadenosine <=> putrescine + S-adenosylmethioninaminium | intracellular | 2.5.1.16 | speE | -
MNXR484_i: S-adenosyl-L-methionine carboxy-lyase [(5-deoxy-5-adenosyl)(3-aminopropyl)methylsulfonium-forming] | H(+) + S-adenosyl-L-methionine <=> CO(2) + S-adenosylmethioninaminium | intracellular | 4.1.1.50 | speD or speD | -
MNXR4895_i: S-adenosylmethioninamine:spermidine 3-aminopropyltransferase | H(+) + 5'-S-methyl-5'-thioadenosine + spermine(4+) <=> spermidine(3+) + S-adenosylmethioninaminium | intracellular | 2.5.1.16, 2.5.1.22 | speE | -
MNXR578_i: S-Adenosyl-L-homocysteine hydrolase | S-adenosyl-L-homocysteine + H2O <=> homocysteine zwitterion + adenosine | intracellular | 3.3.1.1 | ahcY | -
MNXR7613_i: 5-Methyltetrahydropteroyltri-L-glutamate:L-homocysteine S-methyltransferase | homocysteine zwitterion + 5-methyltetrahydropteroyltri-L-glutamate(4-) <=> tetrahydropteroyltri-L-glutamate(4-) + L-methionine zwitterion | intracellular | 2.1.1.14 | STK_RS02195 or STK_RS02200 | -
MNXR3487_i: ATP:L-methionine S-adenosyltransferase | H2O + ATP + L-methionine zwitterion <=> diphosphate(3-) + S-adenosyl-L-methionine + phosphate | intracellular | 2.5.1.6 | STK_RS01295 | -
MNXR59724_i: S-Adenosyl-L-methionine:DNA (cytosine-5-)-methyltransferase | H(+) + a DNA 5-methylcytosine + S-adenosyl-L-homocysteine <=> DNA-Cytosines + S-adenosyl-L-methionine | intracellular | 2.1.1.37 | STK_RS01890 | -
MNXR2929_i: S-Adenosyl-L-methionine:L-homocysteine S-methyltransferase | H(+) + S-adenosyl-L-homocysteine + L-methionine zwitterion <=> homocysteine zwitterion + S-adenosyl-L-methionine | intracellular | 2.1.1.-, 2.1.1.10 | STK_RS02195 or STK_RS02200 | -
MNXR32404_i: O4-succinyl-L-homoserine:hydrogen sulfide S-(3-amino-3-carboxypropyl)transferase | O-succinyl-L-homoserinate(1-) + hydrogen sulfide <=> homocysteine zwitterion + succinate(2-) | intracellular | 2.5.1.-, 2.5.1.48, 4.2.99.9 | STK_RS02900 | -
MNXR14935_i: O-acetyl-L-homoserine acetate-lyase (L-homocysteine forming) | H(+) + thioredoxin + trioxidosulfanidosulfate(1-) + O-acetyl-L-homoserine zwitterion <=> homocysteine zwitterion + thioredoxin disulfide + acetate + HSO(3)(-) | intracellular | 2.5.1.49 | STK_RS02900 | -
MNXR30965_i: O3-acetyl-L-serine:hydrogen-sulfide 2-amino-2-carboxyethyltransferase | acetate + L-cysteine zwitterion <=> O-acetyl-L-serine zwitterion + hydrogen sulfide | intracellular | 2.5.1.47, 2.5.1.49, 2.5.1.65, 4.2.99.8 | STK_RS07750 | -
MNXR30666_i: O-acetyl-L-homoserine:hydrogen sulfide S-(3-amino-3-carboxypropyl)transferase | O-acetyl-L-homoserine zwitterion + hydrogen sulfide <=> homocysteine zwitterion + acetate | intracellular | 2.5.1.49, 4.2.99.10, 4.2.99.8 | STK_RS02900 | -
MNXR3488_i: O-Acetyl-L-homoserine succinate-lyase (adding cysteine) | H(+) + acetate + L-cystathionine dizwitterion <=> L-cysteine zwitterion + O-acetyl-L-homoserine zwitterion | intracellular | 2.5.1.48, 2.5.1.49, 4.2.99.9 | STK_RS02900 | -
MNXR1357_i: L-cysteine:2-oxoglutarate aminotransferase | 2-oxoglutarate + L-cysteine zwitterion <=> 3-mercaptopyruvate + glutamate(1-) | intracellular | 2.6.1.1 | STK_RS06780 | -
MNXR5885_i: 3-Mercaptopyruvate:cyanide sulfurtransferase | pyruvate + trioxidosulfanidosulfate(1-) <=> 3-mercaptopyruvate + HSO(3)(-) | intracellular | 2.8.1.2 | STK_RS09980 or STK_RS14050 | -
MNXR30967_i: L-Cysteine:2-oxoglutarate aminotransferase | 2-oxoglutarate + L-cysteine zwitterion <=> 3-mercaptopyruvate + L-glutamate | intracellular | 2.6.1.1, 2.6.1.3 | STK_RS06780 | -
MNXR31786_i: L-cysteate:2-oxoglutarate aminotransferase | 2-oxoglutarate + L-cysteate(1-) <=> 3-sulfonatopyruvate(2-) + L-glutamate | intracellular | 2.6.1.1 | STK_RS06780 | -
MNXR54915_i: 3-sulfino-L-alanine:2-oxoglutarate aminotransferase | 2-oxoglutarate + 3-sulfino-L-alanine <=> 3-sulfinyl-pyruvate + L-glutamate | intracellular | 2.6.1.-, 2.6.1.1 | STK_RS06780 | -
MNXR11714_i: 3-sulfolactate bisulfite-lyase | pyruvate + HSO(3)(-) <=> 3-sulfonatolactate(2-) | intracellular | 4.4.1.24 | STK_RS14020 or STK_RS14025 | -
MNXR4843_i: O-Succinyl-L-homoserine succinate-lyase (adding cysteine) | H(+) + succinate(2-) + L-cystathionine dizwitterion <=> L-cysteine zwitterion + O-succinyl-L-homoserinate(1-) | intracellular | 2.5.1.48, 4.2.99.9 | STK_RS02900 | -
MNXR4845_i: O-Succinyl-L-homoserine succinate-lyase (deaminating; 2-oxobutanoate-forming) | H(+) + H2O + O-succinyl-L-homoserinate(1-) <=> 2 H(+) + NH4(+) + 2-oxobutanoate + succinate(2-) | intracellular | 2.5.1.48, 4.2.99.9 | STK_RS02900 | -
MNXR3495_i: 5-Methyltetrahydrofolate:L-homocysteine S-methyltransferase | L-methionine zwitterion + (6S)-5,6,7,8-tetrahydrofolate <=> homocysteine zwitterion + 5-methyltetrahydrofolate(2-) | intracellular | 2.1.1.13, 2.1.1.14 | STK_RS02195 or STK_RS02200 | -
MNXR949_i: Trimethylaminoacetate:L-homosysteine S-methyltransferase | homocysteine zwitterion + betaine <=> N,N-dimethylglycine zwitterion + L-methionine zwitterion | intracellular | 2.1.1.5 | STK_RS02195 or STK_RS02200 | -

Genes: STK_RS06860, asd, STK_RS08485, STK_RS02780, STK_RS05410, speE, speD, STK_RS02195, STK_RS02200, STK_RS01295, ahcY, STK_RS01890, STK_RS02900, STK_RS07750, STK_RS06780, STK_RS11580, STK_RS14020, STK_RS14025, STK_RS09980, STK_RS14050